Ubiquinone and other terpenoid-quinone biosynthesis in Lactobacillus plantarum (strain ST-III)
Subsystem of Path2Models BMID000000141441, a genome-scale metabolic model of Lactobacillus plantarum (strain ST-III). It holds 11 reactions and 7 genes.
The model assigns no subsystems; reactions are grouped by the KEGG pathway of their KEGG reaction, so a group may be only a fragment of its pathway. Arrows are two-way because the pipeline did not curate directions.

1. 2-polyprenylphenol,NADPH:oxygen oxidoreductase (6-hydroxylating) (MNXR18370_i)
   H2O + NADP(+) + 2-Polyprenyl-6-hydroxyphenol <-> H(+) + dioxygen + 2-Polyprenylphenol + NADPH  (intracellular)
   Genes: LPST_C2836
   KEGG R08768

2. 4-hydroxy-3-polyprenylbenzoate carboxy-lyase (MNXR59754_i), EC 4.1.1.-
   H(+) + 4-Hydroxy-3-polyprenylbenzoate <-> CO(2) + 2-Polyprenylphenol  (intracellular)
   Genes: LPST_C0220 or LPST_C2425
   KEGG R04985

3. 3-octaprenyl-4-hydroxybenzoate carboxy-lyase (MNXR3978_i), EC 4.1.1.-
   H(+) + 4-hydroxy-3-octaprenylbenzoate <-> CO(2) + 2-octaprenylphenol  (intracellular)
   Genes: LPST_C0220 or LPST_C2425
   KEGG R04986

4. R04987 (MNXR15867_i), EC 1.14.13.-
   3-(all-trans-octaprenyl)benzene-1,2-diol + H2O + NADP(+) <-> H(+) + 2-octaprenylphenol + dioxygen + NADPH  (intracellular)
   Genes: LPST_C2836
   KEGG R04987

5. all-trans-polyprenyl diphosphate:1,4-dihydroxy-2-naphthoate polyprenyltransferase (MNXR59899_i), EC 2.5.1.74
   1,4-dihydroxy-2-naphthoate + all-trans-Octaprenyl diphosphate <-> diphosphate(3-) + CO(2) + 2-Demethylmenaquinone  (intracellular)
   Genes: LPST_C0909 or LPST_C1371
   KEGG R05617

6. S-adenosyl-L-methione:demethylmenaquinone methyltransferase (MNXR59755_i), EC 2.1.1.163
   H(+) + S-adenosyl-L-homocysteine + Menaquinone <-> S-adenosyl-L-methionine + 2-Demethylmenaquinone  (intracellular)
   Genes: LPST_C2810
   KEGG R04993

7. R06859 (MNXR60302_i), EC 2.1.1.163
   H(+) + Phylloquinone + S-adenosyl-L-homocysteine <-> S-adenosyl-L-methionine + demethylphylloquinone  (intracellular)
   Genes: LPST_C2810
   KEGG R06859

8. R06858 (MNXR60301_i), EC 2.5.1.-
   1,4-dihydroxy-2-naphthoate + Phytyl diphosphate <-> diphosphate(3-) + CO(2) + demethylphylloquinone  (intracellular)
   Genes: LPST_C0909 or LPST_C1371
   KEGG R06858

9. R08774 (MNXR60917_i), EC 2.1.1.201
   S-adenosyl-L-homocysteine + 2-Polyprenyl-3-methyl-6-methoxy-1,4-benzoquinone <-> S-adenosyl-L-methionine + 2-Polyprenyl-6-methoxy-1,4-benzoquinone  (intracellular)
   Genes: LPST_C2810
   KEGG R08774

10. methyltransferase (MNXR56039_i), EC 2.1.1.163, 2.1.1.201
   H(+) + S-adenosyl-L-homocysteine + 2-Octaprenyl-3-methyl-6-methoxy-1,4-benzoquinone <-> S-adenosyl-L-methionine + 6-methoxy-2-octaprenyl-1,4-benzoquinone  (intracellular)
   Genes: LPST_C2810
   KEGG R04990

11. L-tyrosine:2-oxoglutarate aminotransferase (MNXR32524_i), EC 2.6.1.1, 2.6.1.5, 2.6.1.57, 2.6.1.9
   2-oxoglutarate + L-tyrosine zwitterion <-> 3-(4-hydroxyphenyl)pyruvate + L-glutamate  (intracellular)
   Genes: LPST_C2102
   KEGG R00734